Fatty acid activation in Desulfovibrio cf magneticus IFRC170
Subsystem of EMBL GEMs Desulfovibrio cf magneticus IFRC170, a genome-scale metabolic model of Desulfovibrio cf magneticus IFRC170. It holds 3 reactions and 2 genes.
The model file names no subsystems; reactions are grouped by the subsystem or pathway that their identifiers have in BiGG, VMH, KEGG or MetaCyc, so a group may be only a fragment of its pathway.

1. Fatty acid  CoA ligase  hexadecanoate (FACOAL160), EC 6.2.1.3
   ATP + Coenzyme A + Hexadecanoate (n-C16:0) -> AMP + Palmitoyl-CoA (n-C16:0CoA) + Diphosphate  (cytosol)
   Genes: WP_024826364.1 or WP_043772383.1

2. Fatty acid  CoA ligase  hexadecenoate (FACOAL161)
   ATP + Coenzyme A + Hexadecenoate (n-C16:1) -> AMP + Hexadecenoyl-CoA (n-C16:1CoA) + Diphosphate  (cytosol)
   Genes: WP_024826364.1 or WP_043772383.1

3. Fatty acid  CoA ligase  octadecenoate (FACOAL181)
   ATP + Coenzyme A + Octadecenoate (n-C18:1) -> AMP + Octadecenoyl-CoA (n-C18:1CoA) + Diphosphate  (cytosol)
   Genes: WP_024826364.1 or WP_043772383.1

Genes: WP_024826364.1, WP_043772383.1